Porphyrin and chlorophyll metabolism in Coprococcus eutactus
Subsystem of 33043.0 (lanl/friendlyNets), a genome-scale metabolic model of Coprococcus eutactus. It holds 16 reactions and 9 genes.
The model file names no subsystems; reactions are grouped by the subsystem or pathway that their identifiers have in BiGG, VMH, KEGG or MetaCyc, so a group may be only a fragment of its pathway.

- 2 5-Aminolevulinate -> 2 H2O + H+ + Porphobilinogen in the cytosol. 5-aminolevulinate hydro-lyase (adding 5-aminolevulinate and cyclizing; porphobilinogen-forming) (EC 4.2.1.24), encoded by hemB.
- 4 Porphobilinogen + H2O -> Hydroxymethylbilane + 4 NH3 in the cytosol. porphobilinogen:(4-[2-carboxyethyl]-3-[carboxymethyl]pyrrol-2-yl)methyltransferase (hydrolysing) (EC 2.5.1.61, 4.3.1.8), encoded by hemC.
- Hydroxymethylbilane -> H2O + UroporphyrinogenIII in the cytosol. Hydroxymethylbilane hydro-lyase(cyclizing) (EC 4.2.1.75), no gene assigned.
- Precorrin 2 + NAD <-> Sirohydrochlorin + NADH + 2 H+ in the cytosol. S-Adenosyl-L-methionine:uroporphyrin-III C-methyltransferase (EC 1.3.1.76), encoded by NQ536_RS01930 or NQ536_RS05780 or cobA.
- Siroheme + 2 H+ <-> Sirohydrochlorin + Fe2+ in the cytosol. S-Adenosyl-L-methionine:uroporphyrin-III C-methyltransferase (EC 4.99.1.4), encoded by cobA.
- L-Threonine phosphate + H+ -> (R)-1-Aminopropan-2-yl phosphate + CO2 in the cytosol. L-threonine-O-3-phosphate carboxy-lyase (EC 4.1.1.81), encoded by NQ536_RS12710.
- 5-Aminolevulinate <-> L-Glutamate1-semialdehyde in the cytosol. (S)-4-Amino-5-oxopentanoate 4,5-aminomutase (EC 5.4.3.8), encoded by hemL.
- NADPH + H+ + L-Glutamyl-tRNA-Glu <-> NADP + L-Glutamate1-semialdehyde + tRNA-Glu in the cytosol. L-glutamate-semialdehyde: NADP+ oxidoreductase(L-glutamyl-tRNA(Glu)-forming) (EC 1.2.1.70), encoded by NQ536_RS01925.
- tRNA-Glu + ATP + L-Glutamate -> L-Glutamyl-tRNA-Glu + PPi + AMP + H+ in the cytosol. L-Glutamate:tRNA(Glu) ligase (AMP-forming) (EC 6.1.1.17, 6.1.1.24), encoded by gltX or gltX.
- ATP + H+ + Cobinamide -> Triphosphate + Adenosyl cobinamide in the cytosol. ATP:cobinamide Cobeta-adenosyltransferase (EC 2.5.1.17), no gene assigned.
- Adenosyl cobinamide + ATP -> Adenosyl cobinamide phosphate + ADP + H+ in the cytosol. Adenosyl cobinamide kinase (EC 2.7.1.156), no gene assigned.
- GTP + Adenosyl cobinamide phosphate -> Adenosylcobinamide-GDP + PPi + H+ in the cytosol. Adenosyl cobinamide phosphate guanyltransferase (EC 2.7.7.62), no gene assigned.
- alpha-Ribazole + Adenosylcobinamide-GDP -> H+ + GMP + Calomide in the cytosol. Adenosylcobalamin 5'-phosphate synthase (EC 2.7.8.26), no gene assigned.
- Nicotinate ribonucleotide + Dimethylbenzimidazole -> H+ + Niacin + alpha-Ribazole 5'-phosphate in the cytosol. Nicotinate-nucleotide:dimethylbenzimidazole phospho-D-ribosyltransferase (EC 2.4.2.21), no gene assigned.
- alpha-Ribazole 5'-phosphate + H2O -> alpha-Ribazole + Phosphate in the cytosol. alpha-ribazole 5-phosphate phosphatase (EC 3.1.3.73), no gene assigned.
- NAD + 7(1)-Hydroxychlorophyll a -> NADH + H+ + Chlorophyll b in the cytosol. 7(1)-hydroxychlorophyll-a:NAD+ oxidoreductase (EC 1.1.1.294), no gene assigned.

Genes: hemC, gltX, hemB, NQ536_RS01930, NQ536_RS05780, cobA, NQ536_RS12710, hemL, NQ536_RS01925